One subsystem of Lactobacillus siliginis strain DSM 22696 (Tjmoutinho/Lactobacillus), a genome-scale metabolic model of Furfurilactobacillus siliginis: 3 reactions and 3 genes.
The model file names no subsystems; reactions are grouped by the subsystem or pathway that their identifiers have in BiGG, VMH, KEGG or MetaCyc, so a group may be only a fragment of its pathway.

1. 1D-myo-Inositol 1-phosphate phosphohydrolase, EC 3.1.3.25
   H2O + Inositol 1-phosphate -> Phosphate + L-Inositol  (cytosol)
   Genes: 348151_._3_._peg_._1667 or 348151_._3_._peg_._415

2. 1D-myo-Inositol 4-phosphate phosphohydrolase, EC 3.1.3.25
   H2O + Inositol 4-phosphate -> Phosphate + L-Inositol  (cytosol)
   Genes: 348151_._3_._peg_._1667 or 348151_._3_._peg_._415

3. 3D-(3,5/4)-Trihydroxycyclohexane-1,2-dione acylhydrolase (decyclizing), EC 3.7.1.-, 3.7.1.22
   H2O + DKDI -> H+ + 5-Deoxy glucuronic acid  (cytosol)
   Genes: 348151_._3_._peg_._1621

Subsystem: Inositol phosphate metabolism